Brevibacillus_laterosporus_GI-9_SEED_model (opencobra/COBRA.papers), a genome-scale metabolic model of Brevibacillus laterosporus: subsystems with one or two reactions
The model file names no subsystems; reactions are grouped by the subsystem or pathway that their identifiers have in BiGG, VMH, KEGG or MetaCyc, so a group may be only a fragment of its pathway.

Benzoate degradation
- NADP + (S)-3-Hydroxybutyryl-CoA <-> NADPH + H+ + Acetoacetyl-CoA in the cytosol_0. (S)-3-Hydroxybutanoyl-CoA:NADP+ oxidoreductase (EC 1.1.1.157), encoded by BLGI_RS10785.

glycerol-3-phosphate to cytochrome bo oxidase electron transfer
- Glycerol-3-phosphate + Ubiquinone-8 -> Glycerone-phosphate + Ubiquinol-8 in the cytosol_0. sn glycerol 3 phosphate ubiquinone 8 oxidoreductase (EC 1.1.5.3, 1.1.99.5), encoded by BLGI_RS03925.
- Glycerol-3-phosphate + 2-Demethylmenaquinone 8 -> Glycerone-phosphate + 2-Demethylmenaquinol 8 in the cytosol_0. anaerobic glycerol 3 phosphate dehydrogenase (EC 1.1.5.3, 1.1.99.5), encoded by BLGI_RS03925.

(aminomethyl)phosphonate degradation
- H2O + PPi -> 2 Phosphate + H+ in the cytosol_0. diphosphate phosphohydrolase (EC 3.6.1.1), encoded by BLGI_RS12465 or BLGI_RS03860.

Ascorbate and aldarate metabolism
- O2 + L-Gulonolactone -> H2O2 + L-xylo-Hexulonolactone in the cytosol_0. L gulono 1 4 lactone oxygen 2 oxidoreductase (EC 1.1.3.8), encoded by BLGI_RS22260.
- L-Ascorbate + H+ <-> L-xylo-Hexulonolactone in the cytosol_0. rxn00449 (EC 1.1.3.8), encoded by BLGI_RS22260.

Taurine and hypotaurine metabolism
- ATP + Acetate <-> ADP + Acetylphosphate in the cytosol_0. ATP:acetate phosphotransferase (EC 2.7.2.1, 2.7.2.15), encoded by BLGI_RS07305 or BLGI_RS19325.

Polycyclic aromatic hydrocarbon degradation
- NADH + O2 + 2 H+ + 1-Hydroxy-2-naphthoate -> H2O + NAD + CO2 + 1,2-Naphthalenediol in the cytosol_0. 1 hydroxy 2 naphthoate NADH oxygen oxidoreductase 2 hydroxylating decarboxylating (EC 1.14.13.1, 1.14.13.135), encoded by BLGI_RS05485 or BLGI_RS04065.

spermine and spermidine degradation I
- Acetyl-CoA + Spermidine -> CoA + H+ + N1-Acetylspermidine in the cytosol_0. Spermidine acetyltransferase (EC 2.3.1.57), encoded by BLGI_RS01240.

Inositol phosphate metabolism
- H2O + Inositol 1-phosphate -> Phosphate + L-Inositol in the cytosol_0. 1D myo Inositol 1 phosphate phosphohydrolase (EC 3.1.3.25), encoded by BLGI_RS11310 or BLGI_RS11425.
- H2O + Inositol 4-phosphate -> Phosphate + L-Inositol in the cytosol_0. 1D myo Inositol 4 phosphate phosphohydrolase (EC 3.1.3.25), encoded by BLGI_RS11425 or BLGI_RS11310.

poly(ribitol phosphate) wall teichoic acid biosynthesis I (B. subtilis)
- UDP-N-acetyl-D-mannosamine + Undecaprenyl diphospho N-acetyl-glucosamine <-> UDP + N-Acetyl-beta-D-mannosaminyl-1,4-N-acetyl-D- glucosaminyldiphosphoundecaprenol in the cytosol_0. UDP N acetyl D mannosamine N acetyl beta D glucosaminyldiphosphoundecaprenol beta 1 4 N acetylmannosaminyltransferase (EC 2.4.1.187), encoded by BLGI_RS11130.

glycerol degradation I
- Glycerol [cytosol_0] <-> Glycerol [extracellular_0]. glycerol transport in/out via diffusion reversible, encoded by BLGI_RS03935.

superpathway of phospholipid biosynthesis I (bacteria)
- Glycerol-3-phosphate + strcoa -> CoA + 1-octadecanoyl-sn-glycerol 3-phosphate in the cytosol_0. acyl CoA sn glycerol 3 phosphate 1 O acyltransferase (EC 2.3.1.15), encoded by BLGI_RS08610 and BLGI_RS09660.

Carbon fixation in photosynthetic organisms
- Sedoheptulose 1,7-bisphosphate <-> Glycerone-phosphate + D-Erythrose4-phosphate in the cytosol_0. Sedoheptulose 1,7-bisphosphate D-glyceraldehyde-3-phosphate-lyase (EC 4.1.2.-, 4.1.2.13), encoded by BLGI_RS10830.
- D-fructose-6-phosphate + Glyceraldehyde3-phosphate <-> D-Xylulose5-phosphate + D-Erythrose4-phosphate in the cytosol_0. D Fructose 6 phosphate D glyceraldehyde 3 phosphate glycolaldehyde transferase (EC 2.2.1.1), encoded by BLGI_RS11370.

Aminobenzoate degradation
- H2O + Benzamide -> NH3 + Benzoate in the cytosol_0. Acylamide aminohydrolase (EC 3.5.1.4), encoded by BLGI_RS15670.

Lipoic acid metabolism
- ATP + Lipoate <-> PPi + Lipoyl-AMP in the cytosol_0. ATP:lipoate adenylyltransferase (EC 2.7.7.63), encoded by BLGI_RS05935 or BLGI_RS16895.

superoxide radicals degradation
- 2 H+ + 2 O2- -> O2 + H2O2 in the cytosol_0. Superoxide:superoxide oxidoreductase (EC 1.15.1.1), encoded by (BLGI_RS20705 or BLGI_RS16615) or BLGI_RS00135.

superpathway of chorismate metabolism
- H2O + GTP -> Formate + H+ + 7,8-Dihydroneopterin 3'-triphosphate in the cytosol_0. GTP 7,8-8,9-dihydrolase (EC 3.5.4.16), encoded by BLGI_RS09615.
- 1-4-Dihydroxy-2-naphthoate + Farnesylfarnesylgeraniol -> CO2 + PPi + 2-Demethylmenaquinol 8 in the cytosol_0. 1,4-dihydroxy-2-naphthoate octaprenyltransferase (EC 2.5.1.74), encoded by unknown gene.

choline-O-sulfate degradation
- H2O + Choline sulfate -> Sulfate + H+ + Choline in the cytosol_0. Choline sulfate sulfohydrolase (EC 3.1.6.6), encoded by BLGI_RS22930.

TCA cycle VII (acetate-producers)
- L-Malate + Ubiquinone-8 -> Oxaloacetate + Ubiquinol-8 in the cytosol_0. FAD dependent malate dehydrogenase (EC 1.1.5.4, 1.1.99.16), encoded by BLGI_RS17890.

Butanoate metabolism
- Acetate + Butyryl-CoA <-> Acetyl-CoA + Butyrate in the cytosol_0. Butanoyl-CoA:acetate CoA-transferase (EC 2.8.3.8), encoded by BLGI_RS15490 and BLGI_RS15495.
- ATP + CoA + Acetoacetate -> PPi + AMP + H+ + Acetoacetyl-CoA in the cytosol_0. Acetoacetate:CoA ligase (AMP-forming) (EC 6.2.1.16), encoded by (BLGI_RS02710 or BLGI_RS19460 or BLGI_RS07880 or BLGI_RS02695 or BLGI_RS05035 or BLGI_RS05045 or BLGI_RS02405 or BLGI_RS00365 or BLGI_RS05105 or BLGI_RS01305 or BLGI_RS01330 or BLGI_RS22895 or BLGI_RS19040 or BLGI_RS05020 or BLGI_RS02530 or BLGI_RS05615 or BLGI_RS15950 or BLGI_RS05070 or BLGI_RS05040 or BLGI_RS08975 or BLGI_RS05030 or BLGI_RS22830 or BLGI_RS03950 or BLGI_RS09890 or BLGI_RS02955 or BLGI_RS05050 or BLGI_RS04990 or BLGI_RS01325 or BLGI_RS02690 or BLGI_RS03215) and unknown gene.

Dioxin degradation
- NADH + O2 + 2 H+ + SALC -> H2O + NAD + CO2 + Catechol in the cytosol_0. salicylate NADH oxygen oxidoreductase 1 hydroxylating decarboxylating (EC 1.14.13.1), encoded by BLGI_RS05485 or BLGI_RS04065.

rubber biosynthesis
- Isopentenyldiphosphate + Farnesyldiphosphate -> PPi + H+ + trans,trans,cis-Geranylgeranyl diphosphate in the cytosol_0. Farnesyl diphosphate Isopentenyl diphosphate farnesyl cistransferase (EC 2.5.1.-), encoded by BLGI_RS08220.

Glutathione metabolism
- H2O + Cys-Gly <-> Glycine + L-Cysteine in the cytosol_0. L cysteinylglycine dipeptidase (EC 3.4.11.1, 3.4.11.2, 3.4.11.23), encoded by (BLGI_RS19830 or BLGI_RS13705 or BLGI_RS17795 or BLGI_RS02470) or BLGI_RS06635 or BLGI_RS16160 or BLGI_RS00830.
- Cys-Gly + L-Glutamate -> H2O + GSH in the cytosol_0. glutathione gamma glutamylaminopeptidase (EC 2.3.2.2, 3.4.19.13), encoded by unknown gene.

molybdenum cofactor biosynthesis
- H2O [cytosol_0] + ATP [cytosol_0] + Molybdate [extracellular_0] -> ADP [cytosol_0] + Phosphate [cytosol_0] + H+ [cytosol_0] + Molybdate [cytosol_0]. ATP phosphohydrolase molybdate importing (EC 3.6.3.29, 3.A.1.8.-), encoded by BLGI_RS04705.

ATP biosynthesis
- ADP [cytosol_0] + Phosphate [cytosol_0] + 4 H+ [extracellular_0] <-> H2O [cytosol_0] + ATP [cytosol_0] + 3 H+ [cytosol_0]. F1 ATPase (EC 3.6.3.14, 7.1.2.2), encoded by unknown gene and BLGI_RS10990 and BLGI_RS10970 and BLGI_RS10980 and unknown genes and BLGI_RS10975 and BLGI_RS10985 and unknown gene.

adenosylcobalamin biosynthesis II (aerobic)
- S-Adenosyl-L-methionine + UroporphyrinogenIII <-> S-Adenosyl-homocysteine + H+ + Precorrin 1 in the cytosol_0. S-adenosyl-L-methionine:uroporphyrinogen-III C-methyltransferase (EC 2.1.1.107), encoded by BLGI_RS00035.
- S-Adenosyl-L-methionine + Precorrin 1 <-> S-Adenosyl-homocysteine + Precorrin 2 in the cytosol_0. S-adenosyl-L-methionine:precorrin-1 C-methyltransferase (EC 2.1.1.107), encoded by BLGI_RS00035.

superpathway of methylglyoxal degradation
- D-Lactate + Ubiquinone-8 -> Pyruvate + Ubiquinol-8 in the cytosol_0. D-lactate dehydrogenase (EC 1.1.-.-, 1.1.2.4, 1.1.5.-), encoded by BLGI_RS01850.

aerobic respiration I (cytochrome c)
- NADH + H+ + Ubiquinone-8 -> NAD + Ubiquinol-8 in the cytosol_0. dihydronicotinamide adenine dinucleotide coenzyme Q reductase (EC 1.6.5.2, 1.6.5.3, 1.6.5.9), encoded by BLGI_RS13945 or BLGI_RS06730 or BLGI_RS00725 or BLGI_RS06675 or BLGI_RS05715.
- Succinate + Ubiquinone-8 <-> Fumarate + Ubiquinol-8 in the cytosol_0. fumarate reductase complex ie FRD involved in anaerobic respiration repressed in aerobic respiration (EC 1.3.5.1, 1.3.99.1), encoded by BLGI_RS00295 or unknown genes and (BLGI_RS00910 or BLGI_RS12415) and unknown gene and BLGI_RS00300 and unknown gene) or (BLGI_RS00290 and BLGI_RS00295).

acetoin degradation
- NAD + CoA + ACTN <-> NADH + Acetyl-CoA + H+ + Acetaldehyde in the cytosol_0. acetyl CoA acetoin O acetyltransferase (EC 2.3.1.190), encoded by BLGI_RS09395 and BLGI_RS09385 and unknown gene and BLGI_RS09400.

ophiobolin F biosynthesis
- Isopentenyldiphosphate + Geranylgeranyl diphosphate -> PPi + H+ + pendp in the cytosol_0. geranylgeranyl diphosphate isopentenyl diphosphate transtransferase (EC 2.5.1.81), encoded by BLGI_RS00715 or BLGI_RS09340 or (BLGI_RS09365 or BLGI_RS00665).

Sulfur metabolism
- 3-phosphoadenylylsulfate + trdrd -> Adenosine 3-5-bisphosphate + H+ + Sulfite + trdox in the cytosol_0. adenosine 3 5 bisphosphate sulfite oxidized thioredoxin oxidoreductase 3 phosphoadenosine 5 phosphosulfate forming (EC 1.8.4.8), encoded by BLGI_RS00605 and BLGI_RS00605.

enterobacterial common antigen biosynthesis
- UDP-N-acetylglucosamine + Undecaprenylphosphate <-> UMP + Undecaprenyl diphospho N-acetyl-glucosamine in the cytosol_0. UDP N acetyl D glucosamine undecaprenyl phosphate N acetyl D glucosamine phosphotransferase (EC 2.7.8.33), encoded by BLGI_RS18555 or BLGI_RS11135.

Phosphonate and phosphinate metabolism
- Pyruvate + Ciliatine <-> L-Alanine + Phosphonoacetaldehyde in the cytosol_0. (2-Aminoethyl)phosphonate:pyruvate aminotransferase (EC 2.6.1.37), encoded by BLGI_RS08845.

long-chain fatty acid activation
- ATP + CoA + ocdca -> PPi + AMP + H+ + strcoa in the cytosol_0. acyl coenzyme A ligase (EC 6.2.1.3), encoded by BLGI_RS01325 or BLGI_RS04990 or BLGI_RS05050 or BLGI_RS03215 or BLGI_RS02690 or BLGI_RS09890 or BLGI_RS03950 or BLGI_RS02955 or BLGI_RS05030 or BLGI_RS22830 or BLGI_RS08975 or BLGI_RS05615 or BLGI_RS05070 or BLGI_RS15950 or BLGI_RS02530 or BLGI_RS05040 or BLGI_RS01330 or BLGI_RS05020 or BLGI_RS19040 or BLGI_RS22895 or BLGI_RS05105 or BLGI_RS00365 or BLGI_RS01305 or BLGI_RS05045 or BLGI_RS05035 or BLGI_RS02695 or BLGI_RS02405 or BLGI_RS02710 or BLGI_RS07880 or BLGI_RS19460.
- ATP + CoA + Myristic acid -> PPi + AMP + H+ + Myristoyl-CoA in the cytosol_0. acyl coenzyme A ligase (EC 6.2.1.3), encoded by BLGI_RS05030 or BLGI_RS22830 or BLGI_RS08975 or BLGI_RS15950 or BLGI_RS05615 or BLGI_RS05070 or BLGI_RS02530 or BLGI_RS05040 or BLGI_RS01325 or BLGI_RS04990 or BLGI_RS05050 or BLGI_RS02690 or BLGI_RS03215 or BLGI_RS09890 or BLGI_RS03950 or BLGI_RS02955 or BLGI_RS05045 or BLGI_RS05035 or BLGI_RS02695 or BLGI_RS02405 or BLGI_RS02710 or BLGI_RS07880 or BLGI_RS19460 or BLGI_RS01330 or BLGI_RS19040 or BLGI_RS05020 or BLGI_RS22895 or BLGI_RS05105 or BLGI_RS00365 or BLGI_RS01305.

Carbon fixation pathways in prokaryotes
- Fumarate + FADH2 -> FAD + Succinate + H+ in the cytosol_0. Succinate:(acceptor) oxidoreductase (EC 1.3.99.1), encoded by (BLGI_RS00290 and BLGI_RS00295 and BLGI_RS00300) or (BLGI_RS00910 or BLGI_RS12415).

Pentose and glucuronate interconversions
- NADP + L-Lyxitol <-> NADPH + H+ + L-Arabinose in the cytosol_0. L-Arabitol:NADP+ 1-oxidoreductase (EC 1.1.1.21), encoded by BLGI_RS19370 or BLGI_RS12825 or BLGI_RS01145.

superpathway of cytosolic glycolysis (plants), pyruvate dehydrogenase and TCA cycle
- NAD + CoA + 2-Oxoglutarate <-> NADH + CO2 + Succinyl-CoA in the cytosol_0. 2 Oxoglutarate dehydrogenase complex (EC 1.2.1.M9, 1.2.4.2, 1.8.1.4), encoded by BLGI_RS05155 or BLGI_RS05150.

Styrene degradation
- H2O + Acrylamide -> NH3 + Acrylate in the cytosol_0. AMID5 (EC 3.5.1.4), encoded by BLGI_RS15670.

Biosynthesis of siderophore group nonribosomal peptides
- Isochorismate -> Pyruvate + SALC in the cytosol_0. isochorismate pyruvate lyase salicylate forming (EC 4.2.99.21), encoded by BLGI_RS15580.

arsenic detoxification (mammals)
- Arsenite [cytosol_0] <-> Arsenite [extracellular_0]. arsenite transporter via uniport, encoded by BLGI_RS09790.

superpathway of histidine, purine, and pyrimidine biosynthesis
- S-Dihydroorotate + Ubiquinone-8 -> Orotate + Ubiquinol-8 in the cytosol_0. S dihydroorotate quinone oxidoreductase (EC 1.3.3.1, 1.3.5.2), encoded by BLGI_RS07265.

Tryptophan metabolism
- H2O + Indole-3-acetamide -> NH3 + Indoleacetate in the cytosol_0. Indole-3-acetamide amidohydrolase (EC 3.5.1.4), encoded by BLGI_RS15670.

sedoheptulose bisphosphate bypass
- ATP + Sedoheptulose7-phosphate <-> ADP + H+ + Sedoheptulose 1,7-bisphosphate in the cytosol_0. ATP:Sedoheptulose 7-phosphate 1-phosphotransferase (EC 2.7.1.11), encoded by BLGI_RS01515.

trehalose biosynthesis I
- UDP + Trehalose 6-phosphate -> D-glucose-6-phosphate + UDP-glucose in the cytosol_0. UDPglucose:D-glucose-6-phosphate 1-alpha-D-glucosyltransferase (EC 2.4.1.15), encoded by unknown gene.